One subsystem of blankName (QuantitativeBiology/ai-hackathon-humangem), a genome-scale metabolic model of Homo sapiens: 36 reactions and 46 genes.

reaction | equation | compartment | EC | gene rule | PMID
Isocitrate:NADP+ oxidoreductase (decarboxylating) | isocitrate + NADP+ <-> AKG + CO2 + NADPH | peroxisome | 1.1.1.42 | IDH1 | 15173171, 10521434
NADH:ferricytochrome-b5 oxidoreductase | 2 ferricytochrome B5 + NADH <-> 2 ferrocytochrome B5 + H+ + NAD+ | cytosol | 1.6.2.2 | CYB5R4 or CYB5R3 or CYB5R1 or CYB5R2 or CYB5R5 | 2500149, 6841358, 7294831, 8143727
3-Hydroxyanthranilate:oxygen 3,4-oxidoreductase (decyclizing) | 3-hydroxyanthranilate + O2 -> 2-amino-3-carboxymuconate semialdehyde + H+ | cytosol | 1.13.11.6 | HAAO | 12007609
Nicotinate-nucleotide:pyrophosphate phosphoribosyltransferase (carboxylating) | 2 H+ + PRPP + quinolinate -> CO2 + nicotinate ribonucleotide + PPi | cytosol | 2.4.2.19 | QPRT | 17868694
nicotinate D-ribonucleotide phosphohydrolase | H2O + nicotinate ribonucleotide -> nicotinate D-ribonucleoside + Pi | cytosol | 3.1.3.5 | ACP3 or NT5C2 or NT5C1A or NT5C3A or NT5C or NT5E or NT5C3B or RBAK or NT5C1B or NT5M | 11690631, 17405878, 6284244, 7999131
ATP:beta-D-ribosylnicotinate 5-phosphotransferase | ATP + nicotinate D-ribonucleoside -> ADP + H+ + nicotinate ribonucleotide | cytosol | - | NMRK2 or NMRK1 | -
ATP:nicotinamide-nucleotide adenylyltransferase | ATP + H+ + nicotinate ribonucleotide -> deamido-NAD + PPi | cytosol | 2.7.7.1, 2.7.7.18 | NMNAT2 or NMNAT3 or NMNAT1 | -
Deamino-NAD+ nucleotidohydrolase | deamido-NAD + H2O -> AMP + 2 H+ + nicotinate ribonucleotide | cytosol | 3.6.1.22, 3.6.1.9 | NUDT12 or ENPP3 or ENPP1 | 11579996, 11946484
Deamido-NAD+:L-glutamine amido-ligase (AMP-forming) | ATP + deamido-NAD + glutamine + H2O -> AMP + glutamate + H+ + NAD+ + PPi | cytosol | 6.3.5.1 | NADSYN1 | 11947665, 12547821, 2107886
deamido-NAD+:ammonia ligase (AMP-forming) | ATP + deamido-NAD + NH3 -> AMP + NAD+ + PPi | cytosol | 6.3.5.1 | NADSYN1 | -
Nicotinate D-ribonucleoside:orthophosphate ribosyltransferase | nicotinate D-ribonucleoside + Pi -> H+ + nicotinate + ribose-1-phosphate | cytosol | 2.4.2.1 | PNP | 2301, 37803
5-phospho-alpha-D-ribose 1-diphosphate:nicotinate ligase (ADP, diphosphate-forming) | H+ + nicotinate + PRPP -> nicotinate ribonucleotide + PPi | cytosol | 2.4.2.11 | NAPRT | 17604275
MAR08791 | H+ + nicotinamide + ribose-1-phosphate <-> nicotinamide ribonucleoside + Pi | cytosol | 2.4.2.1 | PNP | -
MAR04265 | ATP + nicotinamide ribonucleoside -> ADP + H+ + nicotinamide D-ribonucleotide | cytosol | 2.7.1.22 | NMRK2 or NMRK1 | -
nicotinamide-D-ribonucleotide amidohydrolase | H2O + nicotinamide D-ribonucleotide -> H+ + NH3 + nicotinate ribonucleotide | cytosol | 3.5.1.42 | - | 7021549
MAR04264 | H2O + nicotinamide D-ribonucleotide -> nicotinamide ribonucleoside + Pi | cytosol | 3.1.3.5 | ACP3 or NT5C2 or NT5C1A or NT5C3A or NT5C or NT5E or NT5C3B or NT5C1B or NT5M | -
Nicotinamide-Nucleotide Adenylyltransferase | ATP + H+ + nicotinamide D-ribonucleotide -> NAD+ + PPi | cytosol | 2.7.4.6 | NMNAT2 or NMNAT3 | -
MAR04263 | H2O + NAD+ -> AMP + 2 H+ + nicotinamide D-ribonucleotide | cytosol | 3.6.1.22 | NUDT12 | -
MAR04267 | ATP + H+ + nicotinamide D-ribonucleotide -> NAD+ + PPi | mitochondria | 2.7.7.1 | NMNAT2 or NMNAT3 or NMNAT1 | -
ATP:NAD+ 2'-phosphotransferase | ATP + NAD+ -> ADP + H+ + NADP+ | mitochondria | 2.7.1.23 | NADK2 | 11594753
ATP:NAD+ 2'-phosphotransferase | ATP + NAD+ -> ADP + H+ + NADP+ | cytosol | 2.7.1.23 | NADK | 11594753
NADP+ 2'-phosphohydrolase | H2O + NADP+ -> NAD+ + Pi | cytosol | 3.1.3.2 | ACP3 or ACP5 or ACP4 or PXYLP1 or ACP6 or ACP7 | -
ATP:nicotinamide-nucleotide adenylyltransferase | ATP + H+ + nicotinate ribonucleotide -> deamido-NAD + PPi | nucleus | 2.7.7.1 | NMNAT1 | -
deamido-NAD+:ammonia ligase (AMP-forming) | ATP + deamido-NAD + NH3 -> AMP + NAD+ + PPi | nucleus | 6.3.5.1 | NADSYN1 | -
NAD+ glycohydrolase | H2O + NAD+ -> ADP-ribose + H+ + nicotinamide | extracellular | 3.2.2.5 | CD38 or BST1 | -
NAD+ glycohydrolase | H2O + NAD+ -> ADP-ribose + H+ + nicotinamide | cytosol | 3.2.2.5 | CD38 or BST1 | -
nicotinamide-D-ribonucleotide:diphosphate phospho-alpha-D-ribosyltransferase | H+ + nicotinamide + PRPP -> nicotinamide D-ribonucleotide + PPi | cytosol | 2.4.2.12 | NAMPT | 12555668, 1443581, 14612543, 4344987, 6176238
S-Adenosyl-L-methionine:nicotinamide N-methyltransferase | nicotinamide + SAM -> 1-methylnicotinamide + SAH | cytosol | 2.1.1.1 | NNMT | -
Aldehyde:oxygen oxidoreductase | 1-methylnicotinamide + H2O + O2 -> H+ + H2O2 + N1-methyl-4-pyridone-5-carboxamide | cytosol | 1.2.3.1 | AOX1 | -
Aldehyde:oxygen oxidoreductase | 1-methylnicotinamide + H2O + O2 -> H+ + H2O2 + N1-methyl-2-pyridone-5-carboxamide | cytosol | 1.2.3.1 | AOX1 | -
NAD+:protein-L-arginine ADP-D-ribosyltransferase | [protein]-L-arginine + NAD+ -> [protein]-omega-N-(ADP-D-ribosyl)-L-arginine + H+ + nicotinamide | cytosol | 2.4.2.31 | SIRT6 or ART4 or ART1 or ART3 or ART5 | -
NAD+:protein-L-arginine ADP-D-ribosyltransferase | [protein]-L-arginine + H2O + NAD+ -> [protein] + H+ + N(omega)-(ADP-D-ribosyl)-L-arginine + nicotinamide | cytosol | 2.4.2.31 | SIRT6 or ART4 or ART1 or ART3 or ART5 | -
NADP+:nicotinate ADP-ribosyltransferase | H2O + NADP+ -> ADP-ribose-2-phosphate + H+ + nicotinamide | cytosol | 3.2.2.5 | CD38 or BST1 | -
NADP+:nicotinate ADP-ribosyltransferase | H2O + NADP+ -> ADP-ribose-2-phosphate + H+ + nicotinamide | extracellular | 3.2.2.5 | CD38 or BST1 | -
MAR08790 | ATP + H+ + nicotinamide D-ribonucleotide -> NAD+ + PPi | nucleus | 2.7.7.1 | NMNAT1 | -
Nicotinate-Nucleotide Adenylyltransferase, Mitochondrial | ATP + H+ + nicotinate ribonucleotide -> PPi + deamido-NAD | mitochondria | 2.7.7.18 | NMNAT3 | 12574164

Genes: IDH1, CYB5R4, CYB5R3, CYB5R1, CYB5R2, CYB5R5, HAAO, QPRT, ACP3, NT5C2, NT5C1A, NT5C3A, NT5C, NT5E, NT5C3B, RBAK, NT5C1B, NT5M, NMRK2, NMRK1, NAPRT, NUDT12, ENPP3, ENPP1, NMNAT2, NMNAT3, NMNAT1, NADSYN1, NAMPT, NADK2, NADK, ACP5, ACP4, PXYLP1, ACP6, ACP7, PNP, CD38, BST1, SIRT6, ART4, ART1, ART3, ART5, NNMT, AOX1

Subsystem: Nicotinate and nicotinamide metabolism